Pseudomonas_A_stutzeri_MAG_01__testmultiplegenomes_RAST_fbamodel_SEED_model (TheMEMOLab/SalmonMicrobialGenomeAtlas_SMGA): Reactions with no subsystem (part 1 of 3)
Organism: an organism or community that the file does not name
342 reactions and 250 genes.

1. succinate dehyrdogenase (rxn10126_c0)
   FADH2 + Ubiquinone-8 -> FAD + H+ + Ubiquinol-8  (cytosol_0)
   Genes: Pseudomonas_A_stutzeri_MAG_01__testmultiplegenomes.RAST.CDS.2225 or Pseudomonas_A_stutzeri_MAG_01__testmultiplegenomes.RAST.CDS.2224

2. Glycolate oxidase (rxn08655_c0)
   Glycolate + Ubiquinone-8 -> Glyoxalate + Ubiquinol-8  (cytosol_0)
   Genes: Pseudomonas_A_stutzeri_MAG_01__testmultiplegenomes.RAST.CDS.2778 and Pseudomonas_A_stutzeri_MAG_01__testmultiplegenomes.RAST.CDS.2777 and Pseudomonas_A_stutzeri_MAG_01__testmultiplegenomes.RAST.CDS.2779

3. aldehyde dehydrogenase (glyoxylate, NAD) (rxn05734_c0)
   H2O + NAD + Glyoxalate <-> NADH + 2 H+ + Oxalate  (cytosol_0)
   Genes: Pseudomonas_A_stutzeri_MAG_01__testmultiplegenomes.RAST.CDS.3381 or Pseudomonas_A_stutzeri_MAG_01__testmultiplegenomes.RAST.CDS.1164 or Pseudomonas_A_stutzeri_MAG_01__testmultiplegenomes.RAST.CDS.411 or Pseudomonas_A_stutzeri_MAG_01__testmultiplegenomes.RAST.CDS.1799 or Pseudomonas_A_stutzeri_MAG_01__testmultiplegenomes.RAST.CDS.1800 or Pseudomonas_A_stutzeri_MAG_01__testmultiplegenomes.RAST.CDS.1568

4. RXN-13329 (rxn23589_c0)
   NH3 + Glyoxalate -> H2O + Iminoglycine  (cytosol_0)
   Genes: unknown gene

5. D glucose 6 phosphate aldose ketose isomerase (rxn00558_c0), EC 5.3.1.9
   D-glucose-6-phosphate <-> D-fructose-6-phosphate  (cytosol_0)
   Genes: Pseudomonas_A_stutzeri_MAG_01__testmultiplegenomes.RAST.CDS.851

6. D mannose 6 phosphate aldose ketose isomerase (rxn00559_c0), EC 5.3.1.8
   D-mannose-6-phosphate <-> D-fructose-6-phosphate  (cytosol_0)
   Genes: Pseudomonas_A_stutzeri_MAG_01__testmultiplegenomes.RAST.CDS.937 or Pseudomonas_A_stutzeri_MAG_01__testmultiplegenomes.RAST.CDS.3887

7. 3-Hydroxy-2-methylpropanoate:NAD+ oxidoreductase (rxn01480_c0), EC 1.1.1.31
   NAD + 3-Hydroxyisobutyrate <-> NADH + H+ + 3-Oxo-2-methylpropanoate  (cytosol_0)
   Genes: (Pseudomonas_A_stutzeri_MAG_01__testmultiplegenomes.RAST.CDS.2822 or Pseudomonas_A_stutzeri_MAG_01__testmultiplegenomes.RAST.CDS.241 or Pseudomonas_A_stutzeri_MAG_01__testmultiplegenomes.RAST.CDS.2928 or Pseudomonas_A_stutzeri_MAG_01__testmultiplegenomes.RAST.CDS.2977 or Pseudomonas_A_stutzeri_MAG_01__testmultiplegenomes.RAST.CDS.681) or Pseudomonas_A_stutzeri_MAG_01__testmultiplegenomes.RAST.CDS.2174

8. 2-Methyl-3-oxopropanoate:NAD+ oxidoreductase (CoA-propanoylating) (rxn00671_c0), EC 1.2.1.27
   NAD + CoA + 3-Oxo-2-methylpropanoate <-> NADH + CO2 + Propionyl-CoA  (cytosol_0)
   Genes: Pseudomonas_A_stutzeri_MAG_01__testmultiplegenomes.RAST.CDS.2172

9. Dihydrolipoamide:NAD+ oxidoreductase (rxn01241_c0), EC 1.8.1.4
   NAD + Dihydrolipoamide <-> NADH + H+ + Lipoamide  (cytosol_0)
   Genes: (Pseudomonas_A_stutzeri_MAG_01__testmultiplegenomes.RAST.CDS.2219 or Pseudomonas_A_stutzeri_MAG_01__testmultiplegenomes.RAST.CDS.1) or (Pseudomonas_A_stutzeri_MAG_01__testmultiplegenomes.RAST.CDS.375 or Pseudomonas_A_stutzeri_MAG_01__testmultiplegenomes.RAST.CDS.793)

10. Nitrogen:(NAD) oxidoreductase (N2O-forming) (rxn11937_c0), EC 1.7.99.6
   NADH + H+ + Nitrous oxide -> H2O + NAD + N2  (cytosol_0)
   Genes: Pseudomonas_A_stutzeri_MAG_01__testmultiplegenomes.RAST.CDS.1673

11. protein dithiol NADP plus oxidoreductase (rxn06526_c0), EC 1.8.1.8
   NADP + Protein dithiol <-> NADPH + H+ + Protein disulfide  (cytosol_0)
   Genes: Pseudomonas_A_stutzeri_MAG_01__testmultiplegenomes.RAST.CDS.879 or Pseudomonas_A_stutzeri_MAG_01__testmultiplegenomes.RAST.CDS.1917

12. FACOAL160(ISO) (rxn05250_c0), EC 6.2.1.3
   ATP + CoA + fa6 -> PPi + AMP + fa6coa  (cytosol_0)
   Genes: Pseudomonas_A_stutzeri_MAG_01__testmultiplegenomes.RAST.CDS.2113 or Pseudomonas_A_stutzeri_MAG_01__testmultiplegenomes.RAST.CDS.2114 or Pseudomonas_A_stutzeri_MAG_01__testmultiplegenomes.RAST.CDS.688 or Pseudomonas_A_stutzeri_MAG_01__testmultiplegenomes.RAST.CDS.2387

13. isohexadecanoyl-glycerol-3-phosphate O-acyltransferase (rxn10210_c0), EC 2.3.1.15
   Glycerol-3-phosphate + fa6coa -> CoA + 1-isohexadecanoyl-sn-glycerol 3-phosphate  (cytosol_0)
   Genes: Pseudomonas_A_stutzeri_MAG_01__testmultiplegenomes.RAST.CDS.1922

14. (S,S)-Butane-2,3-diol:NAD+ oxidoreductase (rxn02632_c0)
   NAD + (S,S)-2,3-Butanediol <-> NADH + H+ + (S)-Acetoin  (cytosol_0)
   Genes: Pseudomonas_A_stutzeri_MAG_01__testmultiplegenomes.RAST.CDS.4057

15. Acyl carrier protein acetyltransferase (rxn05457_c0)
   CoA + Myristoyl-ACP <-> Myristoyl-CoA + ACP  (cytosol_0)
   Genes: Pseudomonas_A_stutzeri_MAG_01__testmultiplegenomes.RAST.CDS.1448 or Pseudomonas_A_stutzeri_MAG_01__testmultiplegenomes.RAST.CDS.2004

16. myristoyl CoA hydrolase (rxn08441_c0), EC 3.1.2.2
   H2O + Myristoyl-CoA -> CoA + H+ + Myristic acid  (cytosol_0)
   Genes: Pseudomonas_A_stutzeri_MAG_01__testmultiplegenomes.RAST.CDS.2361

17. Lysophospholipase L2 (2-acylglycerophosphoethanolamine, n-C14:0) (rxn08839_c0), EC 3.1.1.5
   H2O + 2-Acyl-sn-glycero-3-phosphoethanolamine tetradecanoyl <-> H+ + Glycerophosphoethanolamine + Myristic acid  (cytosol_0)
   Genes: Pseudomonas_A_stutzeri_MAG_01__testmultiplegenomes.RAST.CDS.167

18. Lysophospholipase L1 (2-acylglycerophosphoethanolamine, n-C16:1) (periplasm) (rxn08807_c0), EC 3.1.1.5
   H2O + 1-Acyl-sn-glycero-3-phosphoethanolamine hexadec-9-enoyl <-> H+ + Glycerophosphoethanolamine + hexadecenoate  (cytosol_0)
   Genes: Pseudomonas_A_stutzeri_MAG_01__testmultiplegenomes.RAST.CDS.167

19. Lysophospholipase L2 (2-acylglycerophosphoethanolamine, n-C12:0) (rxn08838_c0), EC 3.1.1.5
   H2O + 2-Acyl-sn-glycero-3-phosphoethanolamine dodecanoyl <-> H+ + Glycerophosphoethanolamine + ddca  (cytosol_0)
   Genes: Pseudomonas_A_stutzeri_MAG_01__testmultiplegenomes.RAST.CDS.167

20. Lysophospholipase L2 (2-acylglycerophosphoethanolamine, n-C16:0) (rxn08841_c0), EC 3.1.1.5
   H2O + 2-Acyl-sn-glycero-3-phosphoethanolamine (n-C16:0) <-> H+ + Palmitate + Glycerophosphoethanolamine  (cytosol_0)
   Genes: Pseudomonas_A_stutzeri_MAG_01__testmultiplegenomes.RAST.CDS.167

21. Lysophospholipase L1 (2-acylglycerophosphotidate, n-C16:0) (periplasm) (rxn08799_c0), EC 3.1.1.5
   H2O + 1-hexadecanoyl-sn-glycerol 3-phosphate <-> 2 H+ + Glycerol-3-phosphate + Palmitate  (cytosol_0)
   Genes: Pseudomonas_A_stutzeri_MAG_01__testmultiplegenomes.RAST.CDS.167

22. glycerol-3-phosphate dehydrogenase (menaquinone-8) (rxn08557_c0), EC 1.1.99.5
   Glycerol-3-phosphate + Menaquinone 8 -> Glycerone-phosphate + Menaquinol 8  (cytosol_0)
   Genes: Pseudomonas_A_stutzeri_MAG_01__testmultiplegenomes.RAST.CDS.4084 or Pseudomonas_A_stutzeri_MAG_01__testmultiplegenomes.RAST.CDS.3027

23. fumarate reductase (rxn08527_c0), EC 1.3.99.1
   Fumarate + Menaquinol 8 <-> Succinate + Menaquinone 8  (cytosol_0)
   Genes: Pseudomonas_A_stutzeri_MAG_01__testmultiplegenomes.RAST.CDS.2224 and Pseudomonas_A_stutzeri_MAG_01__testmultiplegenomes.RAST.CDS.2225

24. fumarate reductase (rxn08528_c0), EC 1.3.99.1
   Fumarate + 2-Demethylmenaquinol 8 <-> Succinate + 2-Demethylmenaquinone 8  (cytosol_0)
   Genes: Pseudomonas_A_stutzeri_MAG_01__testmultiplegenomes.RAST.CDS.2224 and Pseudomonas_A_stutzeri_MAG_01__testmultiplegenomes.RAST.CDS.2225

25. quinone reductase (rxn08976_c0), EC 1.6.5.2, 1.6.5.3
   NADH + H+ + 2-Demethylmenaquinone 8 -> NAD + 2-Demethylmenaquinol 8  (cytosol_0)
   Genes: Pseudomonas_A_stutzeri_MAG_01__testmultiplegenomes.RAST.CDS.1760

26. Glycolate oxidase (rxn08657_c0)
   Glycolate + 2-Demethylmenaquinone 8 -> Glyoxalate + 2-Demethylmenaquinol 8  (cytosol_0)
   Genes: Pseudomonas_A_stutzeri_MAG_01__testmultiplegenomes.RAST.CDS.2777 and Pseudomonas_A_stutzeri_MAG_01__testmultiplegenomes.RAST.CDS.2779 and Pseudomonas_A_stutzeri_MAG_01__testmultiplegenomes.RAST.CDS.2778

27. S-adenosylmethione:2-demethylmenaquinone methyltransferase (rxn10094_c0)
   S-Adenosyl-L-methionine + 2-Demethylmenaquinone 8 -> H+ + Menaquinone 8 + S-Adenosyl-homocysteine  (cytosol_0)
   Genes: unknown gene

28. NADH dehydrogenase (menaquinone-8 & 0 protons) (rxn08971_c0), EC 1.6.5.3
   NADH + H+ + Menaquinone 8 -> NAD + Menaquinol 8  (cytosol_0)
   Genes: Pseudomonas_A_stutzeri_MAG_01__testmultiplegenomes.RAST.CDS.1760

29. Malate dehydrogenase (menaquinone 8 as acceptor) (rxn08901_c0), EC 1.1.99.16
   L-Malate + Menaquinone 8 -> Oxaloacetate + Menaquinol 8  (cytosol_0)
   Genes: Pseudomonas_A_stutzeri_MAG_01__testmultiplegenomes.RAST.CDS.1000

30. Glycolate oxidase (rxn08656_c0)
   Glycolate + Menaquinone 8 -> Glyoxalate + Menaquinol 8  (cytosol_0)
   Genes: Pseudomonas_A_stutzeri_MAG_01__testmultiplegenomes.RAST.CDS.2777 and Pseudomonas_A_stutzeri_MAG_01__testmultiplegenomes.RAST.CDS.2779 and Pseudomonas_A_stutzeri_MAG_01__testmultiplegenomes.RAST.CDS.2778

31. dihydroorotic acid (menaquinone-8) (rxn08336_c0), EC 1.3.3.1
   S-Dihydroorotate + Menaquinone 8 -> Orotate + Menaquinol 8  (cytosol_0)
   Genes: Pseudomonas_A_stutzeri_MAG_01__testmultiplegenomes.RAST.CDS.3647

32. GramNegativeBiomass auto biomass (bio1)
   0.00280616 Heme + 0.00280616 Spermidine + 0.0761465 L-Cysteine + 0.200831 L-Aspartate + 0.00280616 K+ + 0.00280616 S-Adenosyl-L-methionine + 0.0250106 Bactoprenyl diphosphate + 0.211073 L-Threonine + 0.0114691 dATP + 0.00280616 Cl- + 0.0908319 UTP + 0.0311453 phosphatidylethanolamine dioctadecanoyl + 0.00280616 Pyridoxal phosphate + 0.0841036 CTP + 0.246697 L-Arginine + 0.00280616 Zn2+ + 0.00280616 2-Demethylmenaquinone 8 + 0.00280616 Mn2+ + 0.200831 L-Asparagine + 0.0250106 Peptidoglycan polymer (n subunits) + 40.1102 ATP + 0.127801 L-Methionine + 0.219088 L-Glutamine + 0.0311453 Stearoylcardiolipin (B. subtilis) + 0.0792636 L-Histidine + 0.00280616 fe3 + 0.00280616 Menaquinone 8 + 0.00280616 NADP + 0.154519 L-Phenylalanine + 0.0472019 L-Tryptophan + 0.00280616 TPP + 0.179456 L-Serine + 0.00280616 Ca2+ + 0.352233 L-Valine + 0.0250106 core oligosaccharide lipid A + 0.00280616 CoA + 0.00280616 FMN + 0.184355 L-Proline + 0.135407 GTP + 0.0311453 Phosphatidylglycerol dioctadecanoyl + 0.00280616 10-Formyltetrahydrofolate + 0.427934 L-Alanine + 0.00280616 Co2+ + 0.00280616 UDP-N-acetylglucosamine + 0.00280616 GSH + 0.00280616 FAD + 0.00280616 5-Methyltetrahydrofolate + RNA transcription + 0.00280616 BIOT + 0.00280616 Cu2+ + 0.00280616 Siroheme + 0.00280616 Fe2+ + 0.375389 L-Leucine + 0.241799 L-Isoleucine + 0.00280616 NAD + 0.00280616 Riboflavin + 0.50987 Glycine + 0.219088 L-Glutamate + DNA replication + 0.120677 L-Tyrosine + 0.00280616 Calomide + 0.00280616 Sulfate + 0.00280616 Mg + 0.0114691 TTP + 0.00280616 Putrescine + 0.0205675 dGTP + 0.0205675 dCTP + 0.285438 L-Lysine + 0.00280616 Tetrahydrofolate + 0.00280616 Ubiquinone-8 + 35.5403 H2O + 0.00280616 ACP + Protein biosynthesis -> 0.00280616 Dimethylbenzimidazole + 40 H+ + 0.484591 PPi + 0.00280616 Cobinamide + 0.00280616 apo-ACP + 0.0250106 Peptidoglycan polymer (n-1 subunits) + 39.9972 Phosphate + 40 ADP + Biomass  (cytosol_0)

33. Peptidoglycan subunit synthesis (rxn10199_c0)
   Undecaprenyl-diphospho-N-acetylmuramoyl--N-acetylglucosamine-L-ala-D-glu-meso-2-6-diaminopimeloyl-D-ala-D-ala + Peptidoglycan polymer (n-1 subunits) <-> Bactoprenyl diphosphate + Peptidoglycan polymer (n subunits)  (cytosol_0)
   Genes: Pseudomonas_A_stutzeri_MAG_01__testmultiplegenomes.RAST.CDS.4119 or Pseudomonas_A_stutzeri_MAG_01__testmultiplegenomes.RAST.CDS.888 or Pseudomonas_A_stutzeri_MAG_01__testmultiplegenomes.RAST.CDS.1020

34. isopentadecanoyl-CDPdiacylglycerol:sn-glycerol-3-phosphate 3-phosphatidyltransferase (rxn10262_c0), EC 2.7.8.5
   Glycerol-3-phosphate + CDP-1,2-diisopentadecanoylglycerol <-> CMP + Diisopentadecanoylphosphatidylglycerophosphate  (cytosol_0)
   Genes: Pseudomonas_A_stutzeri_MAG_01__testmultiplegenomes.RAST.CDS.3496

35. isopentadecanoyl-Phosphatidylglycerophosphate phosphohydrolase (rxn10268_c0), EC 3.1.3.27
   H2O + Diisopentadecanoylphosphatidylglycerophosphate -> Phosphate + H+ + Diisopentadecanoylphosphatidylglycerol  (cytosol_0)
   Genes: Pseudomonas_A_stutzeri_MAG_01__testmultiplegenomes.RAST.CDS.292

36. anteisopentadecanoyl-glycerol-3-phosphate O-acyltransferase (rxn10209_c0), EC 2.3.1.15
   Glycerol-3-phosphate + fa4coa -> CoA + 1-anteisopentadecanoyl-sn-glycerol 3-phosphate  (cytosol_0)
   Genes: Pseudomonas_A_stutzeri_MAG_01__testmultiplegenomes.RAST.CDS.1922

37. isoheptadecanoyl-glycerol-3-phosphate O-acyltransferase (rxn10205_c0), EC 2.3.1.15
   Glycerol-3-phosphate + fa11coa -> CoA + 1-isoheptadecanoyl-sn-glycerol 3-phosphate  (cytosol_0)
   Genes: Pseudomonas_A_stutzeri_MAG_01__testmultiplegenomes.RAST.CDS.1922

38. Lysophospholipase L2 (2-acylglycerophosphotidate, n-C12:0) (rxn08817_c0), EC 3.1.1.5
   H2O + 2-dodecanoyl-sn-glycerol 3-phosphate <-> 2 H+ + Glycerol-3-phosphate + ddca  (cytosol_0)
   Genes: Pseudomonas_A_stutzeri_MAG_01__testmultiplegenomes.RAST.CDS.167

39. Lysophospholipase L1 (2-acylglycerophosphotidate, n-C12:0) (periplasm) (rxn08796_c0), EC 3.1.1.5
   H2O + 1-dodecanoyl-sn-glycerol 3-phosphate <-> H+ + Glycerol-3-phosphate + ddca  (cytosol_0)
   Genes: Pseudomonas_A_stutzeri_MAG_01__testmultiplegenomes.RAST.CDS.167

40. Lysophospholipase L2 (2-acylglycerophosphotidate, n-C18:1) (rxn08823_c0), EC 3.1.1.5
   H2O + 2-octadec-11-enoyl-sn-glycerol 3-phosphate <-> 2 H+ + Glycerol-3-phosphate + octadecenoate  (cytosol_0)
   Genes: Pseudomonas_A_stutzeri_MAG_01__testmultiplegenomes.RAST.CDS.167

41. Lysophospholipase L1 (2-acylglycerophosphotidate, n-C18:1) (periplasm) (rxn08802_c0), EC 3.1.1.5
   H2O + 1-octadec-11-enoyl-sn-glycerol 3-phosphate <-> 2 H+ + Glycerol-3-phosphate + octadecenoate  (cytosol_0)
   Genes: Pseudomonas_A_stutzeri_MAG_01__testmultiplegenomes.RAST.CDS.167

42. anteisopentadecanoyl-CDPdiacylglycerol:sn-glycerol-3-phosphate 3-phosphatidyltransferase (rxn10263_c0), EC 2.7.8.5
   Glycerol-3-phosphate + CDP-1,2-dianteisopentadecanoylglycerol <-> CMP + Dianteisopentadecanoylphosphatidylglycerophosphate  (cytosol_0)
   Genes: Pseudomonas_A_stutzeri_MAG_01__testmultiplegenomes.RAST.CDS.3496

43. anteisopentadecanoyl-Phosphatidylglycerophosphate phosphohydrolase (rxn10269_c0), EC 3.1.3.27
   H2O + Dianteisopentadecanoylphosphatidylglycerophosphate -> Phosphate + H+ + Dianteisopentadecanoylphosphatidylglycerol  (cytosol_0)
   Genes: Pseudomonas_A_stutzeri_MAG_01__testmultiplegenomes.RAST.CDS.292

44. glycerol-3-phosphate acyltransferase (C18:0) (rxn08551_c0), EC 2.3.1.15
   H+ + Glycerol-3-phosphate + Octadecanoyl-ACP -> ACP + 1-octadecanoyl-sn-glycerol 3-phosphate  (cytosol_0)
   Genes: Pseudomonas_A_stutzeri_MAG_01__testmultiplegenomes.RAST.CDS.1922

45. stearyl-ACP:[acyl-carrier-protein] transferase (rxn05459_c0), EC 2.3.1.3
   CoA + H+ + Octodecanoyl-ACP <-> strcoa + ACP  (cytosol_0)
   Genes: Pseudomonas_A_stutzeri_MAG_01__testmultiplegenomes.RAST.CDS.2004 or Pseudomonas_A_stutzeri_MAG_01__testmultiplegenomes.RAST.CDS.1448

46. acyl-[acyl-carrier-protein] synthetase  (n-C16:1) (rxn08017_c0), EC 6.2.1.20
   ATP + ACP + hexadecenoate -> PPi + AMP + 2 H+ + Hexadecenoyl-ACP  (cytosol_0)
   Genes: Pseudomonas_A_stutzeri_MAG_01__testmultiplegenomes.RAST.CDS.3753 or (Pseudomonas_A_stutzeri_MAG_01__testmultiplegenomes.RAST.CDS.4340 or Pseudomonas_A_stutzeri_MAG_01__testmultiplegenomes.RAST.CDS.2006)

47. glycerol-3-phosphate acyltransferase (C16:1) (rxn08550_c0), EC 2.3.1.15
   2 H+ + Glycerol-3-phosphate + Hexadecenoyl-ACP -> ACP + 1-hexadec-9-enoyl-sn-glycerol 3-phosphate  (cytosol_0)
   Genes: Pseudomonas_A_stutzeri_MAG_01__testmultiplegenomes.RAST.CDS.1922

48. palmitate acyl carrier protein ligase (rxn08016_c0), EC 6.2.1.20
   ATP + Palmitate + ACP -> PPi + AMP + 2 H+ + Palmitoyl-ACP  (cytosol_0)
   Genes: Pseudomonas_A_stutzeri_MAG_01__testmultiplegenomes.RAST.CDS.3753

49. glycerol-3-phosphate acyltransferase (C16:0) (rxn08549_c0), EC 2.3.1.15
   2 H+ + Glycerol-3-phosphate + Palmitoyl-ACP -> ACP + 1-hexadecanoyl-sn-glycerol 3-phosphate  (cytosol_0)
   Genes: Pseudomonas_A_stutzeri_MAG_01__testmultiplegenomes.RAST.CDS.1922 or (Pseudomonas_A_stutzeri_MAG_01__testmultiplegenomes.RAST.CDS.4340 or Pseudomonas_A_stutzeri_MAG_01__testmultiplegenomes.RAST.CDS.2006)

50. acyl-[acyl-carrier-protein] synthetase  (n-C8:0) (rxn08022_c0), EC 6.2.1.20, 6.2.1.47
   ATP + octanoate + ACP -> PPi + AMP + H+ + Octanoyl-ACP  (cytosol_0)
   Genes: Pseudomonas_A_stutzeri_MAG_01__testmultiplegenomes.RAST.CDS.3753

51. laurate acyl carrier protein ligase (rxn08020_c0), EC 6.2.1.20
   ATP + ddca + ACP -> PPi + AMP + H+ + Dodecanoyl-ACP  (cytosol_0)
   Genes: (Pseudomonas_A_stutzeri_MAG_01__testmultiplegenomes.RAST.CDS.4340 or Pseudomonas_A_stutzeri_MAG_01__testmultiplegenomes.RAST.CDS.2006) or Pseudomonas_A_stutzeri_MAG_01__testmultiplegenomes.RAST.CDS.3753

52. glycerol-3-phosphate acyltransferase (C12:0) (rxn08546_c0), EC 2.3.1.15
   Glycerol-3-phosphate + Dodecanoyl-ACP -> ACP + 1-dodecanoyl-sn-glycerol 3-phosphate  (cytosol_0)
   Genes: Pseudomonas_A_stutzeri_MAG_01__testmultiplegenomes.RAST.CDS.1922 or (Pseudomonas_A_stutzeri_MAG_01__testmultiplegenomes.RAST.CDS.2006 or Pseudomonas_A_stutzeri_MAG_01__testmultiplegenomes.RAST.CDS.4340)

53. acyl-[acyl-carrier-protein] synthetase  (n-C14:1) (rxn08015_c0), EC 6.2.1.20
   ATP + ACP + tetradecenoate -> PPi + AMP + 2 H+ + Tetradecenoyl-ACP  (cytosol_0)
   Genes: Pseudomonas_A_stutzeri_MAG_01__testmultiplegenomes.RAST.CDS.4340 or Pseudomonas_A_stutzeri_MAG_01__testmultiplegenomes.RAST.CDS.2006

54. glycerol-3-phosphate acyltransferase (C14:1) (rxn08548_c0), EC 2.3.1.15
   2 H+ + Glycerol-3-phosphate + Tetradecenoyl-ACP -> ACP + 1-tetradec-7-enoyl-sn-glycerol 3-phosphate  (cytosol_0)
   Genes: Pseudomonas_A_stutzeri_MAG_01__testmultiplegenomes.RAST.CDS.1922 or (Pseudomonas_A_stutzeri_MAG_01__testmultiplegenomes.RAST.CDS.4340 or Pseudomonas_A_stutzeri_MAG_01__testmultiplegenomes.RAST.CDS.2006)

55. Lysophospholipase L1 (2-acylglycerophosphotidate, n-C14:1) (periplasm) (rxn08798_c0), EC 3.1.1.5
   H2O + 1-tetradec-7-enoyl-sn-glycerol 3-phosphate -> 2 H+ + Glycerol-3-phosphate + tetradecenoate  (cytosol_0)
   Genes: Pseudomonas_A_stutzeri_MAG_01__testmultiplegenomes.RAST.CDS.167

56. Phosphatidylglycerol synthase (n-C16:0) (rxn09111_c0), EC 2.7.8.5
   Glycerol-3-phosphate + CDP-1,2-dihexadecanoylglycerol <-> CMP + Phosphatidylglycerophosphate dihexadecanoyl  (cytosol_0)
   Genes: Pseudomonas_A_stutzeri_MAG_01__testmultiplegenomes.RAST.CDS.3496

57. phosphatidylglycerol phosphate phosphatase (n-C16:0) (rxn09104_c0), EC 3.1.3.27
   H2O + Phosphatidylglycerophosphate dihexadecanoyl -> Phosphate + H+ + Phosphatidylglycerol dihexadecanoyl  (cytosol_0)
   Genes: Pseudomonas_A_stutzeri_MAG_01__testmultiplegenomes.RAST.CDS.292

58. apolipoprotein N-acyltransferase (phosphatidylglycerol, periplasm) (rxn08120_c0)
   applipoprotein + Phosphatidylglycerol dihexadecanoyl <-> H+ + Lipoprotein + 2-Acyl-sn-glycero-3-phosphoglycerol hexadecanoyl  (cytosol_0)
   Genes: Pseudomonas_A_stutzeri_MAG_01__testmultiplegenomes.RAST.CDS.4007 or Pseudomonas_A_stutzeri_MAG_01__testmultiplegenomes.RAST.CDS.2249

59. apolipoprotein N-acyltransferase (phosphatidylethanolamine, periplasm) (rxn08119_c0)
   applipoprotein + phosphatidylethanolamine dihexadecanoyl <-> H+ + Lipoprotein + 2-Acyl-sn-glycero-3-phosphoethanolamine (n-C16:0)  (cytosol_0)
   Genes: Pseudomonas_A_stutzeri_MAG_01__testmultiplegenomes.RAST.CDS.2249 or Pseudomonas_A_stutzeri_MAG_01__testmultiplegenomes.RAST.CDS.4007

60. 2-acyl-glycerophospho-ethanolamine acyltransferase (n-C16:0) (rxn07949_c0), EC 2.3.1.40
   ATP + Palmitate + 2-Acyl-sn-glycero-3-phosphoethanolamine (n-C16:0) -> PPi + AMP + H+ + phosphatidylethanolamine dihexadecanoyl  (cytosol_0)
   Genes: Pseudomonas_A_stutzeri_MAG_01__testmultiplegenomes.RAST.CDS.3753

61. 2-acyl-glycerophospho-glycerol acyltransferase (n-C16:0) (rxn07963_c0), EC 2.3.1.40
   ATP + Palmitate + 2-Acyl-sn-glycero-3-phosphoglycerol hexadecanoyl -> PPi + AMP + H+ + Phosphatidylglycerol dihexadecanoyl  (cytosol_0)
   Genes: Pseudomonas_A_stutzeri_MAG_01__testmultiplegenomes.RAST.CDS.3753

62. Lysophospholipase L2 (2-acylglycerophosphoglycerol, n-C16:0) (rxn08848_c0), EC 3.1.1.5
   H2O + 2-Acyl-sn-glycero-3-phosphoglycerol hexadecanoyl <-> H+ + Palmitate + Glycerophosphoglycerol  (cytosol_0)
   Genes: Pseudomonas_A_stutzeri_MAG_01__testmultiplegenomes.RAST.CDS.167

63. Lysophospholipase L2 (2-acylglycerophosphotidate, n-C16:0) (rxn08820_c0), EC 3.1.1.5
   H2O + 2-hexadecanoyl-sn-glycerol 3-phosphate <-> 2 H+ + Glycerol-3-phosphate + Palmitate  (cytosol_0)
   Genes: Pseudomonas_A_stutzeri_MAG_01__testmultiplegenomes.RAST.CDS.167

64. Phosphatidylglycerol synthase (n-C18:1) (rxn09114_c0), EC 2.7.8.5
   Glycerol-3-phosphate + CDP-1,2-dioctadec-11-enoylglycerol <-> CMP + Phosphatidylglycerophosphate dioctadec-11-enoyl  (cytosol_0)
   Genes: Pseudomonas_A_stutzeri_MAG_01__testmultiplegenomes.RAST.CDS.3496

65. phosphatidylglycerol phosphate phosphatase (n-C18:1) (rxn09107_c0), EC 3.1.3.27
   H2O + Phosphatidylglycerophosphate dioctadec-11-enoyl -> Phosphate + H+ + Phosphatidylglycerol dioctadec-11-enoyl  (cytosol_0)
   Genes: Pseudomonas_A_stutzeri_MAG_01__testmultiplegenomes.RAST.CDS.292

66. Lysophospholipase L2 (2-acylglycerophosphotidate, n-C18:0) (rxn08822_c0), EC 3.1.1.5
   H2O + 2-octadecanoyl-sn-glycerol 3-phosphate <-> 2 H+ + Glycerol-3-phosphate + ocdca  (cytosol_0)
   Genes: Pseudomonas_A_stutzeri_MAG_01__testmultiplegenomes.RAST.CDS.167

67. isopentadecanoyl-glycerol-3-phosphate O-acyltransferase (rxn10208_c0), EC 2.3.1.15
   Glycerol-3-phosphate + fa3coa -> CoA + 1-isopentadecanoyl-sn-glycerol 3-phosphate  (cytosol_0)
   Genes: Pseudomonas_A_stutzeri_MAG_01__testmultiplegenomes.RAST.CDS.1922

68. Lysophospholipase L1 (2-acylglycerophosphotidate, n-C18:0) (periplasm) (rxn08801_c0), EC 3.1.1.5
   H2O + 1-octadecanoyl-sn-glycerol 3-phosphate <-> H+ + Glycerol-3-phosphate + ocdca  (cytosol_0)
   Genes: Pseudomonas_A_stutzeri_MAG_01__testmultiplegenomes.RAST.CDS.167

69. isohexadecanoyl-CDPdiacylglycerol:sn-glycerol-3-phosphate 3-phosphatidyltransferase (rxn10264_c0), EC 2.7.8.5
   Glycerol-3-phosphate + CDP-1,2-diisohexadecanoylglycerol <-> CMP + Diisohexadecanoylphosphatidylglycerophosphate  (cytosol_0)
   Genes: Pseudomonas_A_stutzeri_MAG_01__testmultiplegenomes.RAST.CDS.3496

70. isohexadecanoyl-Phosphatidylglycerophosphate phosphohydrolase (rxn10270_c0), EC 3.1.3.27
   H2O + Diisohexadecanoylphosphatidylglycerophosphate -> Phosphate + H+ + Diisohexadecanoylphosphatidylglycerol  (cytosol_0)
   Genes: Pseudomonas_A_stutzeri_MAG_01__testmultiplegenomes.RAST.CDS.292

71. Lysophospholipase L2 (2-acylglycerophosphotidate, n-C16:1) (rxn08821_c0), EC 3.1.1.5
   H2O + 2-hexadec-9-enoyl-sn-glycerol 3-phosphate <-> 2 H+ + Glycerol-3-phosphate + hexadecenoate  (cytosol_0)
   Genes: Pseudomonas_A_stutzeri_MAG_01__testmultiplegenomes.RAST.CDS.167

72. Phosphatidylglycerol synthase (n-C18:0) (rxn09113_c0), EC 2.7.8.5
   Glycerol-3-phosphate + CDP-1,2-dioctadecanoylglycerol <-> CMP + Phosphatidylglycerophosphate dioctadecanoyl  (cytosol_0)
   Genes: Pseudomonas_A_stutzeri_MAG_01__testmultiplegenomes.RAST.CDS.3496

73. phosphatidylglycerol phosphate phosphatase (n-C18:0) (rxn09106_c0), EC 3.1.3.27
   H2O + Phosphatidylglycerophosphate dioctadecanoyl -> Phosphate + H+ + Phosphatidylglycerol dioctadecanoyl  (cytosol_0)
   Genes: Pseudomonas_A_stutzeri_MAG_01__testmultiplegenomes.RAST.CDS.292

74. stearoyl-cardiolipin synthase (rxn10336_c0)
   2 Phosphatidylglycerol dioctadecanoyl -> Glycerol + Stearoylcardiolipin (B. subtilis)  (cytosol_0)
   Genes: unknown gene

75. glycerol-3-phosphate acyltransferase (C14:0) (rxn08547_c0), EC 2.3.1.15
   Glycerol-3-phosphate + Myristoyl-ACP -> ACP + 1-tetradecanoyl-sn-glycerol 3-phosphate  (cytosol_0)
   Genes: Pseudomonas_A_stutzeri_MAG_01__testmultiplegenomes.RAST.CDS.1922

76. 1-tetradecanoyl-sn-glycerol 3-phosphate O-acyltransferase (n-C14:0) (rxn08084_c0), EC 2.3.1.51
   H+ + Myristoyl-ACP + 1-tetradecanoyl-sn-glycerol 3-phosphate -> ACP + 1,2-ditetradecanoyl-sn-glycerol 3-phosphate  (cytosol_0)
   Genes: Pseudomonas_A_stutzeri_MAG_01__testmultiplegenomes.RAST.CDS.962 or Pseudomonas_A_stutzeri_MAG_01__testmultiplegenomes.RAST.CDS.3339

77. CDP-diacylglycerol synthetase (n-C14:0) (rxn08307_c0), EC 2.7.7.41
   CTP + 1,2-ditetradecanoyl-sn-glycerol 3-phosphate -> PPi + H+ + CDP-1,2-ditetradecanoylglycerol  (cytosol_0)
   Genes: Pseudomonas_A_stutzeri_MAG_01__testmultiplegenomes.RAST.CDS.2678

78. Phosphatidylserine syntase (n-C14:0) (rxn09206_c0), EC 2.7.8.8
   L-Serine + CDP-1,2-ditetradecanoylglycerol -> CMP + 2 H+ + phosphatidylserine ditetradecanoyl  (cytosol_0)
   Genes: Pseudomonas_A_stutzeri_MAG_01__testmultiplegenomes.RAST.CDS.895

79. Phosphatidylserine decarboxylase (n-C14:0) (rxn09198_c0), EC 4.1.1.65
   2 H+ + phosphatidylserine ditetradecanoyl -> CO2 + phosphatidylethanolamine ditetradecanoyl  (cytosol_0)
   Genes: Pseudomonas_A_stutzeri_MAG_01__testmultiplegenomes.RAST.CDS.443

80. Phosphatidylglycerol synthase (n-C14:0) (rxn09109_c0), EC 2.7.8.5
   Glycerol-3-phosphate + CDP-1,2-ditetradecanoylglycerol <-> CMP + Phosphatidylglycerophosphate ditetradecanoyl  (cytosol_0)
   Genes: Pseudomonas_A_stutzeri_MAG_01__testmultiplegenomes.RAST.CDS.3496

81. phosphatidylglycerol phosphate phosphatase (n-C14:0) (rxn09102_c0), EC 3.1.3.27
   H2O + Phosphatidylglycerophosphate ditetradecanoyl -> Phosphate + H+ + Phosphatidylglycerol ditetradecanoyl  (cytosol_0)
   Genes: Pseudomonas_A_stutzeri_MAG_01__testmultiplegenomes.RAST.CDS.292

82. Lysophospholipase L1 (2-acylglycerophosphotidate, n-C14:0) (periplasm) (rxn08797_c0), EC 3.1.1.5
   H2O + 1-tetradecanoyl-sn-glycerol 3-phosphate <-> H+ + Glycerol-3-phosphate + Myristic acid  (cytosol_0)
   Genes: Pseudomonas_A_stutzeri_MAG_01__testmultiplegenomes.RAST.CDS.167

83. isotetradecanoyl-glycerol-3-phosphate O-acyltransferase (rxn10207_c0), EC 2.3.1.15
   Glycerol-3-phosphate + fa1coa -> CoA + 1-isotetradecanoyl-sn-glycerol 3-phosphate  (cytosol_0)
   Genes: Pseudomonas_A_stutzeri_MAG_01__testmultiplegenomes.RAST.CDS.1922

84. myristoyl-glycerol-3-phosphate O-acyltransferase (rxn10203_c0), EC 2.3.1.15
   Glycerol-3-phosphate + Myristoyl-CoA -> CoA + 1-tetradecanoyl-sn-glycerol 3-phosphate  (cytosol_0)
   Genes: Pseudomonas_A_stutzeri_MAG_01__testmultiplegenomes.RAST.CDS.1922

85. glycerol-3-phosphate acyltransferase (C18:1) (rxn08552_c0), EC 2.3.1.15
   2 H+ + Glycerol-3-phosphate + Octadecenoyl-ACP -> ACP + 1-octadec-11-enoyl-sn-glycerol 3-phosphate  (cytosol_0)
   Genes: Pseudomonas_A_stutzeri_MAG_01__testmultiplegenomes.RAST.CDS.1922

86. 1-octadec-7-enoyl-sn-glycerol 3-phosphate O-acyltransferase (n-C18:1) (rxn08089_c0), EC 2.3.1.51
   H+ + Octadecenoyl-ACP + 1-octadec-11-enoyl-sn-glycerol 3-phosphate -> ACP + 1,2-dioctadec-11-enoyl-sn-glycerol 3-phosphate  (cytosol_0)
   Genes: Pseudomonas_A_stutzeri_MAG_01__testmultiplegenomes.RAST.CDS.3339 or Pseudomonas_A_stutzeri_MAG_01__testmultiplegenomes.RAST.CDS.962

87. diacylglycerol kinase (n-C18:1) (rxn08300_c0), EC 2.7.1.107
   ATP + 1,2-Diacyl-sn-glycerol dioctadec-11-enoyl <-> ADP + 1,2-dioctadec-11-enoyl-sn-glycerol 3-phosphate  (cytosol_0)
   Genes: Pseudomonas_A_stutzeri_MAG_01__testmultiplegenomes.RAST.CDS.2900 or Pseudomonas_A_stutzeri_MAG_01__testmultiplegenomes.RAST.CDS.2395

88. CDP-diacylglycerol synthetase (n-C18:1) (rxn08312_c0), EC 2.7.7.41
   CTP + 1,2-dioctadec-11-enoyl-sn-glycerol 3-phosphate -> PPi + H+ + CDP-1,2-dioctadec-11-enoylglycerol  (cytosol_0)
   Genes: Pseudomonas_A_stutzeri_MAG_01__testmultiplegenomes.RAST.CDS.2678

89. Phosphatidylserine syntase (n-C18:1) (rxn09211_c0), EC 2.7.8.8
   L-Serine + CDP-1,2-dioctadec-11-enoylglycerol -> CMP + 2 H+ + phosphatidylserine dioctadec-11-enoyl  (cytosol_0)
   Genes: Pseudomonas_A_stutzeri_MAG_01__testmultiplegenomes.RAST.CDS.895

90. Phosphatidylserine decarboxylase (n-C18:1) (rxn09203_c0), EC 4.1.1.65
   2 H+ + phosphatidylserine dioctadec-11-enoyl -> CO2 + phosphatidylethanolamine dioctadec-11-enoyl  (cytosol_0)
   Genes: Pseudomonas_A_stutzeri_MAG_01__testmultiplegenomes.RAST.CDS.443

91. Phosphatidylglycerol synthase (n-C14:1) (rxn09110_c0), EC 2.7.8.5
   Glycerol-3-phosphate + CDP-1,2-ditetradec-7-enoylglycerol <-> CMP + Phosphatidylglycerophosphate ditetradec-7-enoyl  (cytosol_0)
   Genes: Pseudomonas_A_stutzeri_MAG_01__testmultiplegenomes.RAST.CDS.3496

92. phosphatidylglycerol phosphate phosphatase (n-C14:1) (rxn09103_c0), EC 3.1.3.27
   H2O + Phosphatidylglycerophosphate ditetradec-7-enoyl -> Phosphate + H+ + Phosphatidylglycerol ditetradec-7-enoyl  (cytosol_0)
   Genes: Pseudomonas_A_stutzeri_MAG_01__testmultiplegenomes.RAST.CDS.292

93. Lysophospholipase L2 (2-acylglycerophosphotidate, n-C14:0) (rxn08818_c0), EC 3.1.1.5
   H2O + 2-tetradecanoyl-sn-glycerol 3-phosphate <-> 2 H+ + Glycerol-3-phosphate + Myristic acid  (cytosol_0)
   Genes: Pseudomonas_A_stutzeri_MAG_01__testmultiplegenomes.RAST.CDS.167

94. Glycerophosphodiester phosphodiesterase (Glycerophosphoserine) (rxn08668_c0), EC 3.1.4.46
   H2O + Glycerophosphoserine <-> L-Serine + H+ + Glycerol-3-phosphate  (cytosol_0)
   Genes: Pseudomonas_A_stutzeri_MAG_01__testmultiplegenomes.RAST.CDS.1981

95. isohexadecanoyl-CDPdiacylglycerol-serine O-phosphatidyltransferase (rxn10231_c0), EC 2.7.8.8
   L-Serine + CDP-1,2-diisohexadecanoylglycerol -> CMP + 2 H+ + Diisohexadecanoylphosphatidylserine  (cytosol_0)
   Genes: Pseudomonas_A_stutzeri_MAG_01__testmultiplegenomes.RAST.CDS.895

96. isohexadecanoyl-phosphatidylserine decarboxylase (rxn10237_c0), EC 4.1.1.65
   2 H+ + Diisohexadecanoylphosphatidylserine -> CO2 + Diisohexadecanoylphosphatidylethanolamine  (cytosol_0)
   Genes: Pseudomonas_A_stutzeri_MAG_01__testmultiplegenomes.RAST.CDS.443

97. isotetradecanoyl-CDPdiacylglycerol-serine O-phosphatidyltransferase (rxn10228_c0), EC 2.7.8.8
   L-Serine + CDP-1,2-diisotetradecanoylglycerol -> CMP + 2 H+ + Diisotetradecanoylphosphatidylserine  (cytosol_0)
   Genes: Pseudomonas_A_stutzeri_MAG_01__testmultiplegenomes.RAST.CDS.895

98. isotetradecanoyl-phosphatidylserine decarboxylase (rxn10234_c0), EC 4.1.1.65
   2 H+ + Diisotetradecanoylphosphatidylserine -> CO2 + Diisotetradecanoylphosphatidylethanolamine  (cytosol_0)
   Genes: Pseudomonas_A_stutzeri_MAG_01__testmultiplegenomes.RAST.CDS.443

99. Phosphatidylserine syntase (n-C16:1) (rxn09209_c0), EC 2.7.8.8
   L-Serine + CDP-1,2-dihexadec-9-enoylglycerol -> CMP + 2 H+ + phosphatidylserine dihexadec-9-enoyl  (cytosol_0)
   Genes: Pseudomonas_A_stutzeri_MAG_01__testmultiplegenomes.RAST.CDS.895

100. Phosphatidylserine decarboxylase (n-C16:1) (rxn09201_c0), EC 4.1.1.65
   2 H+ + phosphatidylserine dihexadec-9-enoyl -> CO2 + phosphatidylethanolamine dihexadec-9enoyl  (cytosol_0)
   Genes: Pseudomonas_A_stutzeri_MAG_01__testmultiplegenomes.RAST.CDS.443

101. anteisopentadecanoyl-CDPdiacylglycerol-serine O-phosphatidyltransferase (rxn10230_c0), EC 2.7.8.8
   L-Serine + CDP-1,2-dianteisopentadecanoylglycerol -> CMP + 2 H+ + Dianteisopentadecanoylphosphatidylserine  (cytosol_0)
   Genes: Pseudomonas_A_stutzeri_MAG_01__testmultiplegenomes.RAST.CDS.895

102. anteisopentadecanoyl-phosphatidylserine decarboxylase (rxn10236_c0), EC 4.1.1.65
   2 H+ + Dianteisopentadecanoylphosphatidylserine -> CO2 + Dianteisopentadecanoylphosphatidylethanolamine  (cytosol_0)
   Genes: Pseudomonas_A_stutzeri_MAG_01__testmultiplegenomes.RAST.CDS.443

103. anteisoheptadecanoyl-CDPdiacylglycerol-serine O-phosphatidyltransferase (rxn10227_c0), EC 2.7.8.8
   L-Serine + CDP-1,2-dianteisoheptadecanoylglycerol -> CMP + 2 H+ + Dianteisoheptadecanoylphosphatidylserine  (cytosol_0)
   Genes: Pseudomonas_A_stutzeri_MAG_01__testmultiplegenomes.RAST.CDS.895

104. anteisoheptadecanoyl-phosphatidylserine decarboxylase (rxn10233_c0), EC 4.1.1.65
   2 H+ + Dianteisoheptadecanoylphosphatidylserine -> CO2 + Dianteisoheptadecanoylphosphatidylethanolamine  (cytosol_0)
   Genes: Pseudomonas_A_stutzeri_MAG_01__testmultiplegenomes.RAST.CDS.443

105. Phosphatidylserine syntase (n-C18:0) (rxn09210_c0), EC 2.7.8.8
   L-Serine + CDP-1,2-dioctadecanoylglycerol -> CMP + 2 H+ + phosphatidylserine dioctadecanoyl  (cytosol_0)
   Genes: Pseudomonas_A_stutzeri_MAG_01__testmultiplegenomes.RAST.CDS.895

106. Phosphatidylserine decarboxylase (n-C18:0) (rxn09202_c0), EC 4.1.1.65
   2 H+ + phosphatidylserine dioctadecanoyl -> CO2 + phosphatidylethanolamine dioctadecanoyl  (cytosol_0)
   Genes: Pseudomonas_A_stutzeri_MAG_01__testmultiplegenomes.RAST.CDS.443

107. Phosphatidylserine syntase (n-C12:0) (rxn09205_c0), EC 2.7.8.8
   L-Serine + CDP-1,2-didodecanoylglycerol -> CMP + 2 H+ + phosphatidylserine didodecanoyl  (cytosol_0)
   Genes: Pseudomonas_A_stutzeri_MAG_01__testmultiplegenomes.RAST.CDS.895

108. Phosphatidylserine decarboxylase (n-C12:0) (rxn09197_c0), EC 4.1.1.65
   2 H+ + phosphatidylserine didodecanoyl -> CO2 + phosphatidylethanolamine didodecanoyl  (cytosol_0)
   Genes: Pseudomonas_A_stutzeri_MAG_01__testmultiplegenomes.RAST.CDS.443

109. isopentadecanoyl-CDPdiacylglycerol-serine O-phosphatidyltransferase (rxn10229_c0), EC 2.7.8.8
   L-Serine + CDP-1,2-diisopentadecanoylglycerol -> CMP + 2 H+ + Diisopentadecanoylphosphatidylserine  (cytosol_0)
   Genes: Pseudomonas_A_stutzeri_MAG_01__testmultiplegenomes.RAST.CDS.895

110. isopentadecanoyl-phosphatidylserine decarboxylase (rxn10235_c0), EC 4.1.1.65
   2 H+ + Diisopentadecanoylphosphatidylserine -> CO2 + Diisopentadecanoylphosphatidylethanolamine  (cytosol_0)
   Genes: Pseudomonas_A_stutzeri_MAG_01__testmultiplegenomes.RAST.CDS.443

111. isoheptadecanoyl-CDPdiacylglycerol-serine O-phosphatidyltransferase (rxn10226_c0), EC 2.7.8.8
   L-Serine + CDP-1,2-diisoheptadecanoylglycerol -> CMP + 2 H+ + Diisoheptadecanoylphosphatidylserine  (cytosol_0)
   Genes: Pseudomonas_A_stutzeri_MAG_01__testmultiplegenomes.RAST.CDS.895

112. isoheptadecanoyl-phosphatidylserine decarboxylase (rxn10232_c0), EC 4.1.1.65
   2 H+ + Diisoheptadecanoylphosphatidylserine -> CO2 + Diisoheptadecanoylphosphatidylethanolamine  (cytosol_0)
   Genes: Pseudomonas_A_stutzeri_MAG_01__testmultiplegenomes.RAST.CDS.443

113. Phosphatidylserine syntase (n-C14:1) (rxn09207_c0), EC 2.7.8.8
   L-Serine + CDP-1,2-ditetradec-7-enoylglycerol -> CMP + 2 H+ + phosphatidylserine ditetradec-7-enoyl  (cytosol_0)
   Genes: Pseudomonas_A_stutzeri_MAG_01__testmultiplegenomes.RAST.CDS.895

114. Phosphatidylserine decarboxylase (n-C14:1) (rxn09199_c0), EC 4.1.1.65
   2 H+ + phosphatidylserine ditetradec-7-enoyl -> CO2 + phosphatidylethanolamine ditetradec-7-enoyl  (cytosol_0)
   Genes: Pseudomonas_A_stutzeri_MAG_01__testmultiplegenomes.RAST.CDS.443

115. Phosphatidylserine syntase (n-C16:0) (rxn09208_c0), EC 2.7.8.8
   L-Serine + CDP-1,2-dihexadecanoylglycerol -> CMP + 2 H+ + phosphatidylserine dihexadecanoyl  (cytosol_0)
   Genes: Pseudomonas_A_stutzeri_MAG_01__testmultiplegenomes.RAST.CDS.895

116. Phosphatidylserine decarboxylase (n-C16:0) (rxn09200_c0), EC 4.1.1.65
   2 H+ + phosphatidylserine dihexadecanoyl -> CO2 + phosphatidylethanolamine dihexadecanoyl  (cytosol_0)
   Genes: Pseudomonas_A_stutzeri_MAG_01__testmultiplegenomes.RAST.CDS.443

117. anteisoheptadecanoyl-glycerol-3-phosphate O-acyltransferase (rxn10206_c0), EC 2.3.1.15
   Glycerol-3-phosphate + fa12coa -> CoA + 1-anteisoheptadecanoyl-sn-glycerol 3-phosphate  (cytosol_0)
   Genes: Pseudomonas_A_stutzeri_MAG_01__testmultiplegenomes.RAST.CDS.1922

118. glycerol 3 phosphate acyl coa acyltransferase 16 0 (rxn10202_c0), EC 2.3.1.15
   H+ + Glycerol-3-phosphate + Palmitoyl-CoA -> CoA + 1-hexadecanoyl-sn-glycerol 3-phosphate  (cytosol_0)
   Genes: Pseudomonas_A_stutzeri_MAG_01__testmultiplegenomes.RAST.CDS.1922